A KEGG organism pathway
Organism: Allofrancisella frigidaquae (Prokaryotes > Bacteria > other Gammaproteobacteria > Allofrancisella)
Derived from the reference map by orthology, which does not show that the pathway is active here.
Only part of this genome's gene assignments is listed here. (part 1 of 2)

Reaction sequence 1:
1) Phosphoenolpyruvate + D-Erythrose 4-phosphate <=> 2-Dehydro-3-deoxy-D-arabino-heptonate 7-phosphate. Phosphoenolpyruvate + D-Erythrose 4-phosphate + H2O <=> 2-Dehydro-3-deoxy-D-arabino-heptonate 7-phosphate + Orthophosphate (R01826, EC 2.5.1.54). Catalysed by 3-deoxy-7-phosphoheptulonate synthase: E3E15_04150.
2) 2-Dehydro-3-deoxy-D-arabino-heptonate 7-phosphate <=> 3-Dehydroquinate. 2-Dehydro-3-deoxy-D-arabino-heptonate 7-phosphate <=> 3-Dehydroquinate + Orthophosphate (R03083, EC 4.2.3.4). Catalysed by 3-dehydroquinate synthase: E3E15_03650.
3) 3-Dehydroquinate <=> 3-Dehydroshikimate. 3-Dehydroquinate <=> 3-Dehydroshikimate + H2O (R03084, EC 4.2.1.10). Catalysed by 3-dehydroquinate dehydratase II: aroQ (E3E15_05240).
4) 3-Dehydroshikimate <=> Shikimate. Shikimate + NADP+ <=> 3-Dehydroshikimate + NADPH + H+ (R02413, EC 1.1.1.25). Catalysed by shikimate dehydrogenase: aroE (E3E15_07275).
5) Shikimate <=> Shikimate 3-phosphate. ATP + Shikimate <=> ADP + Shikimate 3-phosphate (R02412, EC 2.7.1.71). Catalysed by shikimate kinase: aroK (E3E15_03645).
6) Shikimate 3-phosphate <=> 5-O-(1-Carboxyvinyl)-3-phosphoshikimate. Phosphoenolpyruvate + Shikimate 3-phosphate <=> Orthophosphate + 5-O-(1-Carboxyvinyl)-3-phosphoshikimate (R03460, EC 2.5.1.19). Catalysed by 3-phosphoshikimate 1-carboxyvinyltransferase: aroA (E3E15_04850).
7) 5-O-(1-Carboxyvinyl)-3-phosphoshikimate <=> Chorismate. 5-O-(1-Carboxyvinyl)-3-phosphoshikimate <=> Chorismate + Orthophosphate (R01714, EC 4.2.3.5). Catalysed by chorismate synthase: aroC (E3E15_05425).

Reaction sequence 2:
1) Chorismate <=> Anthranilate. Chorismate + Ammonia <=> Anthranilate + Pyruvate + H2O (R00985, EC 4.1.3.27). Catalysed by anthranilate synthase component I: E3E15_07795; anthranilate synthase component II: E3E15_04025, E3E15_07790. Alternatively: Chorismate + L-Glutamine <=> Anthranilate + Pyruvate + L-Glutamate (R00986, EC 4.1.3.27). Catalysed by anthranilate synthase component I: E3E15_07795; anthranilate synthase component II: E3E15_04025, E3E15_07790.
2) Anthranilate <=> N-(5-Phospho-D-ribosyl)anthranilate. N-(5-Phospho-D-ribosyl)anthranilate + Diphosphate <=> Anthranilate + 5-Phospho-alpha-D-ribose 1-diphosphate (R01073, EC 2.4.2.18). Catalysed by anthranilate phosphoribosyltransferase: trpD (E3E15_07785).
3) N-(5-Phospho-D-ribosyl)anthranilate <=> 1-(2-Carboxyphenylamino)-1-deoxy-D-ribulose 5-phosphate (R03509, EC 5.3.1.24). Catalysed by indole-3-glycerol phosphate synthase / phosphoribosylanthranilate isomerase: trpCF (E3E15_07320).
4) 1-(2-Carboxyphenylamino)-1-deoxy-D-ribulose 5-phosphate <=> Indoleglycerol phosphate. 1-(2-Carboxyphenylamino)-1-deoxy-D-ribulose 5-phosphate <=> Indoleglycerol phosphate + CO2 + H2O (R03508, EC 4.1.1.48). Catalysed by indole-3-glycerol phosphate synthase / phosphoribosylanthranilate isomerase: trpCF.
5) Indoleglycerol phosphate <=> L-Tryptophan. L-Serine + Indoleglycerol phosphate <=> L-Tryptophan + D-Glyceraldehyde 3-phosphate + H2O (R02722, EC 4.2.1.20). Catalysed by tryptophan synthase alpha chain: trpA (E3E15_00395); tryptophan synthase beta chain: trpB (E3E15_00390).

Reaction sequence 3 (genes listed for only part of it):
1) L-Glutamate <=> L-Glutamyl-tRNA(Glu). tRNA(Glu) + L-Glutamate + ATP <=> L-Glutamyl-tRNA(Glu) + Diphosphate + AMP (R05578, EC 6.1.1.17). Catalysed by glutamyl-tRNA synthetase: gltX (E3E15_00870).
2) L-Glutamyl-tRNA(Glu) <=> (S)-4-Amino-5-oxopentanoate. L-Glutamyl-tRNA(Glu) + NADPH + H+ <=> (S)-4-Amino-5-oxopentanoate + tRNA(Glu) + NADP+ (R04109, EC 1.2.1.70). Catalysed by glutamyl-tRNA reductase: E3E15_06320.
3) (S)-4-Amino-5-oxopentanoate <=> 5-Aminolevulinate. 5-Aminolevulinate <=> (S)-4-Amino-5-oxopentanoate (R02272, EC 5.4.3.8). Catalysed by glutamate-1-semialdehyde 2,1-aminomutase: hemL (E3E15_04060).
4) 5-Aminolevulinate <=> Porphobilinogen. 2 5-Aminolevulinate <=> Porphobilinogen + 2 H2O (R00036, EC 4.2.1.24). Catalysed by porphobilinogen synthase: hemB (E3E15_05310).
5) Porphobilinogen <=> Hydroxymethylbilane. 4 Porphobilinogen + H2O <=> Hydroxymethylbilane + 4 Ammonia (R00084, EC 2.5.1.61). Catalysed by hydroxymethylbilane synthase: hemC (E3E15_00065).
6) Hydroxymethylbilane <=> Uroporphyrinogen III. Hydroxymethylbilane <=> Uroporphyrinogen III + H2O (R03165, EC 4.2.1.75). Catalysed by uroporphyrinogen-III synthase: E3E15_02130.
7) Uroporphyrinogen III <=> Coproporphyrinogen III. Uroporphyrinogen III <=> Coproporphyrinogen III + 4 CO2 (R03197, EC 4.1.1.37). Catalysed by uroporphyrinogen decarboxylase: E3E15_00765.
8) Coproporphyrinogen III <=> Protoporphyrinogen IX. Coproporphyrinogen III + Oxygen <=> Protoporphyrinogen IX + 2 CO2 + 2 H2O (R03220, EC 1.3.3.3). Catalysed by coproporphyrinogen III oxidase: hemF (E3E15_04655).
9) Protoporphyrinogen IX => Protoporphyrin. Reaction R03222 or R09489 or R12605.
10) Protoporphyrin <=> Heme. Protoporphyrin + Fe2+ <=> Heme + 2 H+ (R00310, EC 4.98.1.1). Catalysed by protoporphyrin/coproporphyrin ferrochelatase: E3E15_03705.

Reaction sequence 4 (genes listed for only part of it):
1) GTP <=> 2,5-Diamino-6-(5-phospho-D-ribosylamino)pyrimidin-4(3H)-one. GTP + 4 H2O <=> Formate + 2,5-Diamino-6-(5-phospho-D-ribosylamino)pyrimidin-4(3H)-one + 2 Orthophosphate (R00425, EC 3.5.4.25). Catalysed by 3,4-dihydroxy 2-butanone 4-phosphate synthase / GTP cyclohydrolase II: ribB (E3E15_07495).
2) 2,5-Diamino-6-(5-phospho-D-ribosylamino)pyrimidin-4(3H)-one <=> 5-Amino-6-(5'-phosphoribosylamino)uracil. 2,5-Diamino-6-(5-phospho-D-ribosylamino)pyrimidin-4(3H)-one + H2O <=> 5-Amino-6-(5'-phosphoribosylamino)uracil + Ammonia (R03459, EC 3.5.4.26). Catalysed by diaminohydroxyphosphoribosylaminopyrimidine deaminase / 5-amino-6-(5-phosphoribosylamino)uracil reductase: ribD (E3E15_07485).
3) 5-Amino-6-(5'-phosphoribosylamino)uracil <=> 5-Amino-6-(5'-phospho-D-ribitylamino)uracil. 5-Amino-6-(5'-phospho-D-ribitylamino)uracil + NADP+ <=> 5-Amino-6-(5'-phosphoribosylamino)uracil + NADPH + H+ (R03458, EC 1.1.1.193). Catalysed by diaminohydroxyphosphoribosylaminopyrimidine deaminase / 5-amino-6-(5-phosphoribosylamino)uracil reductase: ribD.
4) 5-Amino-6-(5'-phospho-D-ribitylamino)uracil <=> 5-Amino-6-(1-D-ribitylamino)uracil. Reaction R07280.
5) New starting compound: D-Ribulose 5-phosphate <=> L-3,4-Dihydroxybutan-2-one 4-phosphate. D-Ribulose 5-phosphate <=> L-3,4-Dihydroxybutan-2-one 4-phosphate + Formate (R07281, EC 4.1.99.12). Catalysed by 3,4-dihydroxy 2-butanone 4-phosphate synthase / GTP cyclohydrolase II: ribB.
6) 5-Amino-6-(1-D-ribitylamino)uracil + L-3,4-Dihydroxybutan-2-one 4-phosphate <=> 6,7-Dimethyl-8-(D-ribityl)lumazine. 5-Amino-6-(1-D-ribitylamino)uracil + L-3,4-Dihydroxybutan-2-one 4-phosphate <=> 6,7-Dimethyl-8-(D-ribityl)lumazine + 2 H2O + Orthophosphate (R04457, EC 2.5.1.78). Catalysed by 6,7-dimethyl-8-ribityllumazine synthase: E3E15_07500.
7) 6,7-Dimethyl-8-(D-ribityl)lumazine <=> Riboflavin. 2 6,7-Dimethyl-8-(D-ribityl)lumazine <=> Riboflavin + 5-Amino-6-(1-D-ribitylamino)uracil (R00066, EC 2.5.1.9). Catalysed by riboflavin synthase: E3E15_07490.
8) Riboflavin <=> FMN. ATP + Riboflavin <=> ADP + FMN (R00549, EC 2.7.1.26). Catalysed by riboflavin kinase / FMN adenylyltransferase: ribF (E3E15_06210).
9) FMN <=> FAD. ATP + FMN <=> Diphosphate + FAD (R00161, EC 2.7.7.2). Catalysed by riboflavin kinase / FMN adenylyltransferase: ribF.

Reaction sequence 5 (genes listed for only part of it):
1) Chorismate <=> 4-Hydroxybenzoate. 4-Hydroxybenzoate + Pyruvate <=> Chorismate (R01302, EC 4.1.3.40). Catalysed by chorismate lyase: E3E15_05485.
2) 4-Hydroxybenzoate + all-trans-Polyprenyl diphosphate <=> 4-Hydroxy-3-polyprenylbenzoate. all-trans-Polyprenyl diphosphate + 4-Hydroxybenzoate <=> 4-Hydroxy-3-polyprenylbenzoate + Diphosphate (R05000, EC 2.5.1.39). Catalysed by 4-hydroxybenzoate polyprenyltransferase: E3E15_05490.
3) 4-Hydroxy-3-polyprenylbenzoate <=> 2-Polyprenylphenol. Reaction R04985.
4) 2-Polyprenylphenol <=> 2-Polyprenyl-6-hydroxyphenol. 2-Polyprenylphenol + NADPH + H+ + Oxygen <=> 2-Polyprenyl-6-hydroxyphenol + NADP+ + H2O (R08768, EC 1.14.13.240). Catalysed by 2-polyprenylphenol 6-hydroxylase: E3E15_03120.
5) 2-Polyprenyl-6-hydroxyphenol <=> 2-Polyprenyl-6-methoxyphenol. 2-Polyprenyl-6-hydroxyphenol + S-Adenosyl-L-methionine <=> 2-Polyprenyl-6-methoxyphenol + S-Adenosyl-L-homocysteine (R08769, EC 2.1.1.222). Catalysed by 2-polyprenyl-6-hydroxyphenyl methylase / 3-demethylubiquinone-9 3-methyltransferase: ubiG (E3E15_01805).
6) 2-Polyprenyl-6-methoxyphenol <=> 2-Methoxy-6-all-trans-polyprenyl-1,4-benzoquinol. 2-Polyprenyl-6-methoxyphenol + Oxygen <=> 2-Methoxy-6-all-trans-polyprenyl-1,4-benzoquinol + H2O (R12658, EC 1.14.13.-). Catalysed by 2-octaprenyl-6-methoxyphenol hydroxylase: E3E15_03115.
7) 2-Methoxy-6-all-trans-polyprenyl-1,4-benzoquinol <=> 5-Methoxy-2-methyl-3-(all-trans-polyprenyl)benzene-1,4-diol. S-Adenosyl-L-methionine + 2-Methoxy-6-all-trans-polyprenyl-1,4-benzoquinol <=> S-Adenosyl-L-homocysteine + 5-Methoxy-2-methyl-3-(all-trans-polyprenyl)benzene-1,4-diol (R09737, EC 2.1.1.201). Catalysed by demethylmenaquinone methyltransferase / 2-methoxy-6-polyprenyl-1,4-benzoquinol methylase: ubiE (E3E15_06140).
8) 5-Methoxy-2-methyl-3-(all-trans-polyprenyl)benzene-1,4-diol <=> 3-Demethylubiquinol. 5-Methoxy-2-methyl-3-(all-trans-polyprenyl)benzene-1,4-diol + Reduced acceptor + Oxygen <=> 3-Demethylubiquinol + Acceptor + H2O (R12067, EC 1.14.99.60). Catalysed by 3-demethoxyubiquinol 3-hydroxylase: coq7 (E3E15_03330).
9) 3-Demethylubiquinol <=> Ubiquinol. S-Adenosyl-L-methionine + 3-Demethylubiquinol <=> S-Adenosyl-L-homocysteine + Ubiquinol (R12657, EC 2.1.1.64). Catalysed by 2-polyprenyl-6-hydroxyphenyl methylase / 3-demethylubiquinone-9 3-methyltransferase: ubiG.

Reaction sequence 6 (genes listed for only part of it):
1) D-Glyceraldehyde 3-phosphate + Pyruvate <=> 1-Deoxy-D-xylulose 5-phosphate. Pyruvate + D-Glyceraldehyde 3-phosphate <=> 1-Deoxy-D-xylulose 5-phosphate + CO2 (R05636, EC 2.2.1.7). Catalysed by 1-deoxy-D-xylulose-5-phosphate synthase: E3E15_04100.
2) 1-Deoxy-D-xylulose 5-phosphate <=> 2-C-Methyl-D-erythritol 4-phosphate. 2-C-Methyl-D-erythritol 4-phosphate + NADP+ <=> 1-Deoxy-D-xylulose 5-phosphate + NADPH + H+ (R05688, EC 1.1.1.267). Catalysed by 1-deoxy-D-xylulose-5-phosphate reductoisomerase: E3E15_01435.
3) 2-C-Methyl-D-erythritol 4-phosphate <=> 4-(Cytidine 5'-diphospho)-2-C-methyl-D-erythritol. 2-C-Methyl-D-erythritol 4-phosphate + CTP <=> 4-(Cytidine 5'-diphospho)-2-C-methyl-D-erythritol + Diphosphate (R05633, EC 2.7.7.60). Catalysed by 2-C-methyl-D-erythritol 4-phosphate cytidylyltransferase: E3E15_05030.
4) 4-(Cytidine 5'-diphospho)-2-C-methyl-D-erythritol <=> 2-Phospho-4-(cytidine 5'-diphospho)-2-C-methyl-D-erythritol. 4-(Cytidine 5'-diphospho)-2-C-methyl-D-erythritol + ATP <=> 2-Phospho-4-(cytidine 5'-diphospho)-2-C-methyl-D-erythritol + ADP (R05634, EC 2.7.1.148). Catalysed by 4-diphosphocytidyl-2-C-methyl-D-erythritol kinase: ispE (E3E15_00115).
5) 2-Phospho-4-(cytidine 5'-diphospho)-2-C-methyl-D-erythritol <=> 2-C-Methyl-D-erythritol 2,4-cyclodiphosphate. 2-Phospho-4-(cytidine 5'-diphospho)-2-C-methyl-D-erythritol <=> 2-C-Methyl-D-erythritol 2,4-cyclodiphosphate + CMP (R05637, EC 4.6.1.12). Catalysed by 2-C-methyl-D-erythritol 2,4-cyclodiphosphate synthase: ispF (E3E15_04910).
6) 2-C-Methyl-D-erythritol 2,4-cyclodiphosphate <=> 1-Hydroxy-2-methyl-2-butenyl 4-diphosphate. 2-C-Methyl-D-erythritol 2,4-cyclodiphosphate + 2 Reduced ferredoxin <=> 1-Hydroxy-2-methyl-2-butenyl 4-diphosphate + H2O + 2 Oxidized ferredoxin (R08689, EC 1.17.7.1). Catalysed by (E)-4-hydroxy-3-methylbut-2-enyl-diphosphate synthase: ispG (E3E15_03085). Alternatively: 1-Hydroxy-2-methyl-2-butenyl 4-diphosphate + H2O + Oxidized flavodoxin <=> 2-C-Methyl-D-erythritol 2,4-cyclodiphosphate + Reduced flavodoxin (R10859, EC 1.17.7.3). Catalysed by (E)-4-hydroxy-3-methylbut-2-enyl-diphosphate synthase: ispG.
7) 1-Hydroxy-2-methyl-2-butenyl 4-diphosphate <=> Isopentenyl diphosphate. 1-Hydroxy-2-methyl-2-butenyl 4-diphosphate + 2 Reduced ferredoxin + 2 H+ <=> Isopentenyl diphosphate + 2 Oxidized ferredoxin + H2O (R05884, EC 1.17.7.4). Catalysed by 4-hydroxy-3-methylbut-2-en-1-yl diphosphate reductase: ispH (E3E15_01835).
8) Isopentenyl diphosphate <=> Dimethylallyl diphosphate. Reaction R01123.

Reaction sequence 7 (genes listed for only part of it):
1) Acetyl-CoA + Oxaloacetate <=> Citrate. Citrate + CoA <=> Acetyl-CoA + H2O + Oxaloacetate (R00351, EC 2.3.3.1). Catalysed by citrate synthase: E3E15_07620.
2) Citrate <=> cis-Aconitate. Citrate <=> cis-Aconitate + H2O (R01325, EC 4.2.1.3). Catalysed by aconitate hydratase: acnA (E3E15_01045).
3) cis-Aconitate <=> Isocitrate. Isocitrate <=> cis-Aconitate + H2O (R01900, EC 4.2.1.3). Catalysed by aconitate hydratase: acnA.
4) Isocitrate <=> Glyoxylate. Reaction R00479.
5) Acetyl-CoA + Glyoxylate => (S)-Malate. Reaction R00472 or R00473 then R10612.
6) (S)-Malate <=> Oxaloacetate. (S)-Malate + NAD+ <=> Oxaloacetate + NADH + H+ (R00342, EC 1.1.1.37). Catalysed by malate dehydrogenase: mdh (E3E15_03320).

Reaction sequence 8:
1) Chorismate <=> Prephenate (R01715, EC 5.4.99.5). Catalysed by chorismate mutase: aroH (E3E15_01840); chorismate mutase / prephenate dehydrogenase: tyrA (E3E15_07420).
2) Prephenate <=> Phenylpyruvate. Prephenate <=> Phenylpyruvate + H2O + CO2 (R01373, EC 4.2.1.51). Catalysed by prephenate dehydratase: pheA (E3E15_02555).
3) Phenylpyruvate <=> L-Phenylalanine. L-Phenylalanine + 2-Oxoglutarate <=> Phenylpyruvate + L-Glutamate (R00694, EC 2.6.1.1). Catalysed by aspartate aminotransferase: E3E15_02290, E3E15_04510, E3E15_04605.

Reaction sequence 9 (genes listed for only part of it):
1) Dimethylallyl diphosphate + Isopentenyl diphosphate <=> Geranyl diphosphate. Dimethylallyl diphosphate + Isopentenyl diphosphate <=> Diphosphate + Geranyl diphosphate (R01658, EC 2.5.1.1). Catalysed by farnesyl diphosphate synthase: E3E15_01495.
2) Geranyl diphosphate + Isopentenyl diphosphate <=> trans,trans-Farnesyl diphosphate. Geranyl diphosphate + Isopentenyl diphosphate <=> Diphosphate + trans,trans-Farnesyl diphosphate (R02003, EC 2.5.1.10). Catalysed by farnesyl diphosphate synthase: E3E15_01495.
3) trans,trans-Farnesyl diphosphate + Isopentenyl diphosphate <=> Geranylgeranyl diphosphate. Reaction R02061.

Further reactions:
- 3-Oxo-OPC8-CoA <=> OPC6-CoA. OPC6-CoA + Acetyl-CoA <=> CoA + 3-Oxo-OPC8-CoA (R07891, EC 2.3.1.16). Catalysed by acetyl-CoA acyltransferase: E3E15_01920.
- 3-Oxo-OPC6-CoA <=> OPC4-CoA. OPC4-CoA + Acetyl-CoA <=> CoA + 3-Oxo-OPC6-CoA (R07895, EC 2.3.1.16). Catalysed by acetyl-CoA acyltransferase: E3E15_01920.
- 3-Oxo-OPC4-CoA <=> (+)-7-Isojasmonic acid CoA. (+)-7-Isojasmonic acid CoA + Acetyl-CoA <=> CoA + 3-Oxo-OPC4-CoA (R07899, EC 2.3.1.16). Catalysed by acetyl-CoA acyltransferase: E3E15_01920.
- Acetyl-CoA <=> Acetoacetyl-CoA. 2 Acetyl-CoA <=> CoA + Acetoacetyl-CoA (R00238, EC 2.3.1.16). Catalysed by acetyl-CoA acyltransferase: E3E15_01920.
- Glycine <=> L-Serine. 5,10-Methylenetetrahydrofolate + Glycine + H2O <=> Tetrahydrofolate + L-Serine (R00945, EC 2.1.2.1). Catalysed by glycine hydroxymethyltransferase: E3E15_02790.
- Glycine <=> Ammonia. Glycine + Tetrahydrofolate + NAD+ <=> 5,10-Methylenetetrahydrofolate + Ammonia + CO2 + NADH + H+ (R01221, EC 1.4.1.27). Catalysed by glycine cleavage system P protein (glycine dehydrogenase) subunit 1: E3E15_03045; glycine cleavage system P protein (glycine dehydrogenase) subunit 2: E3E15_03050; dihydrolipoyl dehydrogenase: lpdA (E3E15_01375); glycine cleavage system T protein (aminomethyltransferase): gcvT (E3E15_03035); glycine cleavage system H protein: gcvH (E3E15_02910), gcvH (E3E15_03040).
- Demethylmenaquinol <=> Menaquinol. Demethylmenaquinol + S-Adenosyl-L-methionine <=> Menaquinol + S-Adenosyl-L-homocysteine (R09736, EC 2.1.1.163). Catalysed by demethylmenaquinone methyltransferase / 2-methoxy-6-polyprenyl-1,4-benzoquinol methylase: ubiE.
- D-Fructose 6-phosphate <=> D-Mannose 6-phosphate. D-Mannose 6-phosphate <=> D-Fructose 6-phosphate (R00772, EC 5.3.1.8). Catalysed by mannose-6-phosphate isomerase: E3E15_05415.
- D-Mannose 6-phosphate <=> D-Mannose 1-phosphate (R01818, EC 5.4.2.8). Catalysed by phosphomannomutase / phosphoglucomutase: E3E15_01325.
- D-Mannose 1-phosphate <=> GDP-mannose. GTP + D-Mannose 1-phosphate <=> Diphosphate + GDP-mannose (R00885, EC 2.7.7.13). Catalysed by mannose-1-phosphate guanylyltransferase: E3E15_05570.
- Anthraniloyl-CoA <=> 2-Methylquinolin-4-ol. Anthraniloyl-CoA + 2 Malonyl-CoA <=> 2-Methylquinolin-4-ol + 3 CO2 + 3 CoA (R12049, EC 2.3.1.-). Catalysed by acyl carrier protein: acpP (E3E15_05780).
- Indoleglycerol phosphate <=> Indole. Indoleglycerol phosphate <=> Indole + D-Glyceraldehyde 3-phosphate (R02340, EC 4.2.1.20). Catalysed by tryptophan synthase alpha chain: trpA; tryptophan synthase beta chain: trpB.
- L-Methionine <=> S-Adenosyl-L-methionine. Orthophosphate + Diphosphate + S-Adenosyl-L-methionine <=> ATP + L-Methionine + H2O (R00177, EC 2.5.1.6). Catalysed by S-adenosylmethionine synthetase: E3E15_06400.
- L-Aspartate <=> 4-Phospho-L-aspartate. ATP + L-Aspartate <=> ADP + 4-Phospho-L-aspartate (R00480, EC 2.7.2.4). Catalysed by aspartate kinase: E3E15_00655.
- 4-Phospho-L-aspartate <=> L-Aspartate 4-semialdehyde. L-Aspartate 4-semialdehyde + Orthophosphate + NADP+ <=> 4-Phospho-L-aspartate + NADPH + H+ (R02291, EC 1.2.1.11). Catalysed by aspartate-semialdehyde dehydrogenase: asd (E3E15_00600).
- Ammonia <=> L-Glutamine. ATP + L-Glutamate + Ammonia <=> ADP + Orthophosphate + L-Glutamine (R00253, EC 6.3.1.2). Catalysed by glutamine synthetase: E3E15_00925.
- L-Glutamine <=> Carbamoyl phosphate. 2 ATP + L-Glutamine + HCO3- + H2O <=> 2 ADP + Orthophosphate + L-Glutamate + Carbamoyl phosphate (R00575, EC 6.3.5.5). Catalysed by carbamoyl-phosphate synthase large subunit: carB (E3E15_00040); carbamoyl-phosphate synthase small subunit: carA (E3E15_00045).
- dTDP-4-dehydro-beta-L-rhamnose <=> dTDP-L-rhamnose. dTDP-L-rhamnose + NADP+ <=> dTDP-4-dehydro-beta-L-rhamnose + NADPH + H+ (R02777, EC 1.1.1.133). Catalysed by dTDP-4-dehydrorhamnose reductase: E3E15_05645.
- L-Arogenate <=> L-Phenylalanine. L-Arogenate <=> L-Phenylalanine + H2O + CO2 (R00691, EC 4.2.1.51). Catalysed by prephenate dehydratase: pheA.
- L-Lysine <=> Cadaverine. L-Lysine <=> Cadaverine + CO2 (R00462, EC 4.1.1.18). Catalysed by lysine decarboxylase: ldcC (E3E15_03030).
- Cadaverine => N-Hydroxycadaverine. Cadaverine + FADH2 + Oxygen <=> N-Hydroxycadaverine + FAD + H2O (R13598, EC 1.14.13.-). Catalysed by putrescine/cadaverine/1,3-diaminopropane N-hydroxylase: E3E15_00635.
- L-Glutamate + L-Cysteine => gamma-L-Glutamyl-L-cysteine. ATP + L-Glutamate + L-Cysteine <=> ADP + Orthophosphate + gamma-L-Glutamyl-L-cysteine (R00894, EC 6.3.2.2). Catalysed by glutamate---cysteine ligase: gshA (E3E15_06785).
- trans,trans-Farnesyl diphosphate <=> di-trans,poly-cis-Undecaprenyl diphosphate. trans,trans-Farnesyl diphosphate + 8 Isopentenyl diphosphate <=> di-trans,poly-cis-Undecaprenyl diphosphate + 8 Diphosphate (R06447, EC 2.5.1.31). Catalysed by undecaprenyl diphosphate synthase: uppS (E3E15_07005).
- trans,trans-Farnesyl diphosphate <=> all-trans-Octaprenyl diphosphate. trans,trans-Farnesyl diphosphate + 5 Isopentenyl diphosphate <=> all-trans-Octaprenyl diphosphate + 5 Diphosphate (R09248, EC 2.5.1.90). Catalysed by octaprenyl-diphosphate synthase: E3E15_02800.
- Acyl-carrier protein + Malonyl-CoA <=> Malonyl-[acyl-carrier protein]. Malonyl-CoA + Acyl-carrier protein <=> CoA + Malonyl-[acyl-carrier protein] (R01626, EC 2.3.1.39). Catalysed by [acyl-carrier-protein] S-malonyltransferase: fabD (E3E15_05790).
- Acetyl-CoA <=> Malonyl-CoA. ATP + Acetyl-CoA + HCO3- <=> ADP + Orthophosphate + Malonyl-CoA (R00742, EC 6.4.1.2). Catalysed by acetyl-CoA carboxylase, biotin carboxylase subunit: accC (E3E15_05250); acetyl-CoA carboxylase carboxyl transferase subunit alpha: E3E15_01255; acetyl-CoA carboxylase carboxyl transferase subunit beta: E3E15_06810; acetyl-CoA carboxylase biotin carboxyl carrier protein: E3E15_05245.
- Acetate <=> Acetyl-CoA. ATP + Acetate + CoA <=> AMP + Diphosphate + Acetyl-CoA (R00235, EC 6.2.1.1). Catalysed by acetyl-CoA synthetase: acs (E3E15_04580).
- Propanoyl-CoA + Acetyl-CoA <=> 2-Methylacetoacetyl-CoA. Propanoyl-CoA + Acetyl-CoA <=> CoA + 2-Methylacetoacetyl-CoA (R00927, EC 2.3.1.16). Catalysed by acetyl-CoA acyltransferase: E3E15_01920.
- Malonyl-CoA <=> Dodecanoyl-[acyl-carrier protein]. Malonyl-CoA + Acetyl-CoA <=> Dodecanoyl-[acyl-carrier protein] (R11671). Catalysed by 3-oxoacyl-[acyl-carrier protein] reductase: fabG (E3E15_05785); enoyl-[acyl-carrier protein] reductase I: E3E15_04730; [acyl-carrier-protein] S-malonyltransferase: fabD.
- L-Aspartate <=> Oxaloacetate. L-Aspartate + 2-Oxoglutarate <=> Oxaloacetate + L-Glutamate (R00355, EC 2.6.1.1). Catalysed by aspartate aminotransferase: E3E15_02290, E3E15_04510, E3E15_04605.

Name of this pathway: Biosynthesis of secondary metabolites - Allofrancisella frigidaquae
KEGG pathway afri01110
Class: Pathway map
